# Bacterial chemotaxis - Helicobacter pylori UM037
KEGG pathway hpyi02030
Organism: Helicobacter pylori UM037 (Prokaryotes > Bacteria > Campylobacterota > Helicobacter)
Projected from a reference pathway through KEGG orthologs, so not all of it need apply to this organism.
Class: Cellular Processes > Cell motility

[Interactions and regulation (reference wiring, genes placed by orthology)]
K750_09350 [mcp]/K750_09440 [mcp]/K750_09460 [mcp] activates the complex of K750_06890 [cheW] + K750_06885 [cheA].
K750_06885 [cheA] activates K750_03470 [cheY] and K750_00085 [cheV]/K750_05375 [cheV]/K750_06880 [cheV] by phosphorylation.
K750_03470 [cheY] acts indirectly on the complex of K750_03655 [fliN]/K750_05200 [fliN] + K750_03650 [fliM] + K750_03310 [fliG].
The complex of K750_03655 [fliN]/K750_05200 [fliN] + K750_03650 [fliM] + K750_03310 [fliG] acts indirectly on the complex of K750_04865 [motA] + motB.
K750_03655 [fliN]/K750_05200 [fliN] inhibits K750_03470 [cheY] by dephosphorylation.

[Genes]
K750_09350: chemotaxis protein [K03406]
K750_09440: chemotaxis protein [K03406]
K750_09460: chemotaxis protein [K03406]
K750_06885: chemotaxis protein CheA [K03407; EC 2.7.13.3]
K750_06890: chemotaxis protein [K03408]
K750_03470: chemotaxis protein CheY [K03413]
K750_00085: chemotaxis protein CheV [K03415]
K750_05375: chemotaxis protein CheV [K03415]
K750_06880: chemotaxis protein CheY [K03415]
K750_03310: flagellar motor switch protein FliG [K02410]
K750_03650: flagellar motor switch protein FliM [K02416]
K750_03655: flagellar motor switch protein FliY [K02417]
K750_05200: flagellar motor switch protein [K02417]
K750_04865: flagellar motor protein MotA [K02556]
motB (K750_04860): flagellar motor protein MotB [K02557]
